Benzoate degradation in Collinsella aerofaciens
Subsystem of 74426.49 (emmamglass/ProbioticsAndWomensHealth), a genome-scale metabolic model of Collinsella aerofaciens. It holds 4 reactions and 3 genes.
The model file names no subsystems; reactions are grouped by the subsystem or pathway that their identifiers have in BiGG, VMH, KEGG or MetaCyc, so a group may be only a fragment of its pathway.
The model names genes by KEGG entries, such as caer:CSV91_00035. These are probably homologs, not this organism's own genes.

- 4-Carboxymuconolactone + H+ => 3-oxoadipate-enol-lactone + CO2 in the cytosol. 4-Carboxymuconolactone carboxy-lyase (EC 4.1.1.44), encoded by caer:CSV91_00035.
- 3-oxoadipate-enol-lactone + H2O <=> 3-Oxoadipate + H+ in the cytosol. 4-Carboxymethylbut-3-en-4-olide enol-lactonohydrolase (EC 3.1.1.24), encoded by rrz:CS378_04835.
- Parapyruvate <=> 2 Pyruvate in the cytosol. 4-Hydroxy-4-Methyl-2-Oxoglutarate Pyruvate-Lyase (Pyruvate-Forming) (EC 4.1.3.17), encoded by stre:GZL_00903.
- 4-Carboxy-4-hydroxy-2-oxoadipate <=> Oxaloacetate + Pyruvate in the cytosol. 4-Carboxy-4-Hydroxy-2-Oxoadipate Oxaloacetate-Lyase (Pyruvate-Forming) (EC 4.1.3.17), encoded by stre:GZL_00903.

Genes: caer:CSV91_00035, stre:GZL_00903, rrz:CS378_04835